GCA_010669225.1 (dienerlab/2026_strain_course): erythro-tetrahydrobiopterin biosynthesis I
Organism: an organism or community that the file does not name
5 reactions and 1 gene.

reaction | equation | compartment | EC | gene rule | PMID
rxn00299_c0: GTP 7,8-8,9-dihydrolase | H2O + GTP -> 2 H+ + Formate + 7,8-Dihydroneopterin 3'-triphosphate | cytosol | 3.5.4.16 | CP048627_1_1031 | -
rxn03419_c0: formamidopyrimidine nucleoside triphosphate amidohydrolase | H2O + Formamidopyrimidine nucleoside triphosphate <-> H+ + Formate + 2,5-Diaminopyrimidine nucleoside triphosphate | cytosol | 3.5.4.16 | CP048627_1_1031 | -
rxn03421_c0: 2,5-Diaminopyrimidine nucleoside triphosphate mutase | 2,5-Diaminopyrimidine nucleoside triphosphate <-> 2,5-Diamino-6-(5'-triphosphoryl-3',4'-trihydroxy-2'-oxopentyl)- amino-4-oxopyrimidine | cytosol | 3.5.4.16 | CP048627_1_1031 | -
rxn03174_c0: 2-Amino-4-hydroxy-6-(erythro-1,2,3-trihydroxypropyl) dihydropteridine triphosphate hydrolase | 2,5-Diamino-6-(5'-triphosphoryl-3',4'-trihydroxy-2'-oxopentyl)- amino-4-oxopyrimidine -> H2O + 7,8-Dihydroneopterin 3'-triphosphate | cytosol | 3.5.4.16 | CP048627_1_1031 | -
rxn00302_c0: GTP 8,9-hydrolase | H2O + GTP -> H+ + Formamidopyrimidine nucleoside triphosphate | cytosol | 3.5.4.16 | CP048627_1_1031 | -